# Cardiolipin Biosynthesis CL(22:6(4Z,7Z,10Z,13Z,16Z,19Z)/22:6(4Z,7Z,10Z,13Z,16Z,19Z)/18:2(9Z,12Z)/20:5(5Z,8Z,11Z,14Z,17Z)) (SMP0287968)

Organism: Homo sapiens
Category: Metabolite Pathway / Metabolic

## Description
Cardiolipin (CL) is an important component of the inner mitochondrial membrane where it constitutes about 20% of the total lipid composition. It is essential for the optimal function of numerous enzymes that are involved in mitochondrial energy metabolism (Wikipedia). Cardiolipin biosynthesis occurs mainly in the mitochondria, but there also exists an alternative synthesis route for CDP-diacylglycerol that takes place in the endoplasmic reticulum. This second route may supplement this pathway. All membrane-localized enzymes are coloured dark green in the image. First, dihydroxyacetone phosphate (or glycerone phosphate) from glycolysis is used by the cytosolic enzyme glycerol-3-phosphate dehydrogenase [NAD(+)] to synthesize sn-glycerol 3-phosphate. Second, the mitochondrial outer membrane enzyme glycerol-3-phosphate acyltransferase esterifies an acyl-group to the sn-1 position of sn-glycerol 3-phosphate to form 1-acyl-sn-glycerol 3-phosphate (lysophosphatidic acid or LPA). Third, the enzyme 1-acyl-sn-glycerol-3-phosphate acyltransferase converts LPA into phosphatidic acid (PA or 1,2-diacyl-sn-glycerol 3-phosphate) by esterifying an acyl-group to the sn-2 position of the glycerol backbone. PA is then transferred to the inner mitochondrial membrane to continue cardiolipin synthesis. Fourth, magnesium-dependent phosphatidate cytidylyltransferase catalyzes the conversion of PA into CDP-diacylglycerol. Fifth, CDP-diacylglycerol--glycerol-3-phosphate 3-phosphatidyltransferase synthesizes phosphatidylglycerophosphate (PGP). Sixth, phosphatidylglycerophosphatase and protein-tyrosine phosphatase dephosphorylates PGP to form phosphatidylglycerol (PG). Last, cardiolipin synthase catalyzes the synthesis of cardiolipin by transferring a phosphatidyl group from a second CDP-diacylglycerol to PG. It requires a divalent metal cation cofactor.

## Reactions among these elements
1. Dihydroxyacetone phosphate + NADH => Glycerol 3-phosphate + NAD; catalysed by Glycerol-3-phosphate dehydrogenase [NAD(+)], cytoplasmic (GPD1)
2. Docosahexaenoyl-CoA + Glycerol 3-phosphate => Coenzyme A + LysoPA(22:6(4Z,7Z,10Z,13Z,16Z,19Z)/0:0); catalysed by Glycerol-3-phosphate acyltransferase (GPAM)
3. LysoPA(22:6(4Z,7Z,10Z,13Z,16Z,19Z)/0:0) + Docosahexaenoyl-CoA => PA(22:6(4Z,7Z,10Z,13Z,16Z,19Z)/22:6(4Z,7Z,10Z,13Z,16Z,19Z)) + Coenzyme A; catalysed by 1-Acyl-sn-glycerol-3-phosphate acyltransferase epsilon (AGPAT5)
4. Cytidine triphosphate + PA(22:6(4Z,7Z,10Z,13Z,16Z,19Z)/22:6(4Z,7Z,10Z,13Z,16Z,19Z)) => Pyrophosphate + CDP-DG(22:6(4Z,7Z,10Z,13Z,16Z,19Z)/22:6(4Z,7Z,10Z,13Z,16Z,19Z)); catalysed by Phosphatidate cytidylyltransferase 2 (CDS2)
5. CDP-DG(22:6(4Z,7Z,10Z,13Z,16Z,19Z)/22:6(4Z,7Z,10Z,13Z,16Z,19Z)) + Glycerol 3-phosphate => PGP(22:6(4Z,7Z,10Z,13Z,16Z,19Z)/22:6(4Z,7Z,10Z,13Z,16Z,19Z)) + Cytidine monophosphate; catalysed by CDP-diacylglycerol--glycerol-3-phosphate 3-phosphatidyltransferase, mitochondrial (PGS1)

## Proteins
Glycerol-3-phosphate dehydrogenase [NAD(+)], cytoplasmic (GPD1, P21695); 1-Acyl-sn-glycerol-3-phosphate acyltransferase epsilon (AGPAT5, Q9NUQ2); Phosphatidate cytidylyltransferase 2 (CDS2, O95674); CDP-diacylglycerol--glycerol-3-phosphate 3-phosphatidyltransferase, mitochondrial (PGS1, Q32NB8); Phosphatidylglycerophosphatase and protein-tyrosine phosphatase 1 (PTPMT1, Q8WUK0); Cardiolipin synthase (CRLS1, Q9UJA2); Glycerol-3-phosphate acyltransferase

## Genes in the diagram
GPAM

## Metabolites
CDP-DG(18:2(9Z,12Z)/20:5(5Z,8Z,11Z,14Z,17Z)); CDP-DG(22:6(4Z,7Z,10Z,13Z,16Z,19Z)/22:6(4Z,7Z,10Z,13Z,16Z,19Z)); Coenzyme A; Cytidine monophosphate; Cytidine triphosphate; Dihydroxyacetone phosphate; Docosahexaenoyl-CoA; Glycerol 3-phosphate; Hydrogen Ion; LysoPA(22:6(4Z,7Z,10Z,13Z,16Z,19Z)/0:0); NAD; NADH; PA(22:6(4Z,7Z,10Z,13Z,16Z,19Z)/22:6(4Z,7Z,10Z,13Z,16Z,19Z)); PG(16:0/16:0); PGP(22:6(4Z,7Z,10Z,13Z,16Z,19Z)/22:6(4Z,7Z,10Z,13Z,16Z,19Z)); Phosphate; Pyrophosphate; Water

## References
PMID 16678169, PMID 21173190, PMID 22409430, PMID 18238778, PMID 16460752, PMID 24549054, PMID 7772607, PMID 14702039, PMID 17974005